One subsystem of PlantCoreMetabolism v2.0.0 (corihart/Thesis_code), a genome-scale metabolic model of an organism or community that the file does not name: 4 reactions.

1. ASPARTATEKIN-RXN:Aspartate kinase, EC 2.7.2.4
   0.1 H+ + 0.1 aATP + L-ASPARTATE + 0.9 ATP → 0.2 aADP + 0.8 ADP + L-BETA-ASPARTYL-P  (plastid)

2. ASPARTATE-SEMIALDEHYDE-DEHYDROGENASE-RXN:Aspartate-semialdehyde dehydrogenase, EC 1.2.1.11
   L-BETA-ASPARTYL-P + H+ + NADPH → NADP + L-ASPARTATE-SEMIALDEHYDE + Pi  (plastid)

3. HOMOSERDEHYDROG-RXN:Homoserine dehydrogenase, EC 1.1.1.3
   NADPH + H+ + L-ASPARTATE-SEMIALDEHYDE → NADP + HOMO-SER  (plastid)

4. HOMOSERDEHYDROG-RXN:Homoserine dehydrogenase, EC 1.1.1.3
   NADH + L-ASPARTATE-SEMIALDEHYDE + H+ → HOMO-SER + NAD  (plastid)

Subsystem: homoserinebiosynthesis